One subsystem of iJM658 (Fxe/biomodels), a genome-scale metabolic model of an organism or community that the file does not name: 20 reactions and 20 genes.

1. 3-deoxy-7-phosphoheptulonate synthase (aroA)
   E4P + PEP + H2O => PI + 3DDAH7P  (cytosol)
   Genes: CgS9114_08066 or CgS9114_09748

2. 3-dehydroquinate synthase (aroC)
   3DDAH7P => PI + DQT  (cytosol)
   Genes: CgS9114_06400

3. 3-dehydroquinate dehydratase II
   DQT <=> DHSK + H2O  (cytosol)
   Genes: CgS9114_05307

4. shikimate 5-dehydrogenase
   DHSK + H + NADPH <=> SME + NADP  (cytosol)
   Genes: (CgS9114_05312 or CgS9114_06360) or CgS9114_03513

5. shikimate kinase (aroK, aroL)
   SME + ATP => SME3P + H + ADP  (cytosol)
   Genes: CgS9114_06395

6. 3-phosphoshikimate 1-carboxyvinyltransferase (aroA)
   SME3P + PEP <=> 3PSME + PI  (cytosol)
   Genes: CgS9114_13196

7. chorismate synthase (aroC)
   3PSME => PI + CHOR  (cytosol)
   Genes: CgS9114_06390

8. anthranilate synthase (trpE)
   CHOR + GLN => GLU + AN + PYR + H  (cytosol)
   Genes: CgS9114_03945 and CgS9114_03950

9. anthranilate phosphoribosyltransferase (trpD)
   AN + PRPP => NPRAN + PPi  (cytosol)
   Genes: CgS9114_03955

10. phosphoribosylanthranilate isomerase (trpF)
   NPRAN => CPAD5P  (cytosol)
   Genes: CgS9114_03960

11. indole-3-glycerol-phosphate synthase (trpC)
   CPAD5P + H => IGP + CO2 + H2O  (cytosol)
   Genes: CgS9114_07631 or CgS9114_03960

12. tryptophan synthase (trpB)
   IGP + SER => T3P1 + TRP + H2O  (cytosol)
   Genes: CgS9114_03970

13. histidinol-phosphate aminotransferase (hisC) / aspartate aminotransferase (aspB)
   GLU + PHPYR <=> AKG + PHE  (cytosol)
   Genes: CgS9114_11791

14. histidinol-phosphate aminotransferase (hisC)/aspartate aminotransferase (aspB)
   GLU + 4HPP <=> AKG + TYR  (cytosol)
   Genes: CgS9114_11791

15. chorismate mutase (pheB)
   CHOR => PHEN  (cytosol)
   Genes: CgS9114_13820

16. prephenate dehydratase (pheA2)
   PHEN + H => CO2 + PHPYR + H2O  (cytosol)
   Genes: CgS9114_12397

17. prephenate dehydrogenase (tyrA2)
   NAD + PHEN => 4HPP + CO2 + NADH  (cytosol)
   Genes: CgS9114_05607

18. L-Aspartate:2-oxoglutarate aminotransferase
   AG + OA <=> ASP + PHEN  (cytosol)
   Genes: CgS9114_11791

19. L-arogenate:NAD+ oxidoreductase
   AG + NADP => CO2 + TYR + NADPH  (cytosol)
   Genes: CgS9114_05607

20. L-arogenate:NAD+ oxidoreductase
   AG + NAD => CO2 + TYR + NADH  (cytosol)
   Genes: CgS9114_05607

Genes: CgS9114_08066, CgS9114_09748, CgS9114_06400, CgS9114_05307, CgS9114_05312, CgS9114_06360, CgS9114_03513, CgS9114_06395, CgS9114_13196, CgS9114_06390, CgS9114_03945, CgS9114_03950, CgS9114_03955, CgS9114_03960, CgS9114_07631, CgS9114_03970, CgS9114_13820, CgS9114_12397, CgS9114_11791, CgS9114_05607

Subsystem: Phenylalanine, tyrosine and tryptophan biosynthesis